iCTH665 (maranasgroup/iCTH669), a genome-scale metabolic model of an organism or community that the file does not name: subsystems with one or two reactions
The model file names no subsystems; reactions are grouped by the subsystem or pathway that their identifiers have in BiGG, VMH, KEGG or MetaCyc, so a group may be only a fragment of its pathway.

1. Pyruvate dehydrogenase (acetyl-transferring), EC 1.2.4.1, 2.2.1.6, 4.1.1.1
   H plus c + Pyruvate_c + TPP_c → 2 Hydroxyethyl ThPP c + CO2_c  (cytosol)
   Genes: GenBank_acetolactate_synthase,_large_subunit,_biosynthetic_type_Clo1313_0099 or GenBank_acetolactate_synthase,_small_subunit_Clo1313_0100 or GenBank_acetolactate_synthase,_large_subunit,_biosynthetic_type_Clo1313_0305
Subsystem: Glycolysis / Gluconeogenesis;Alanine and aspartate metabolism

1. Beta-N-acetylhexosaminidase, cytosol, EC 3.2.1.52
   Chitobiose_c + H2O_c → 2 N Acetyl D glucosamine c  (cytosol)
   Genes: GenBank_glycoside_hydrolase_family_3_domain_protein_Clo1313_1904
Subsystem: Aminosugars metabolism

1. Urease, EC 3.5.1.5
   H2O_c + 2 H plus c + Urea_c → CO2_c + 2 NH3_c  (cytosol)
   Genes: GenBank_urease,_alpha_subunit_Clo1313_2490 and GenBank_urease,_beta_subunit_Clo1313_2491 and GenBank_urease,_gamma_subunit_Clo1313_2492
Subsystem: UREA CYCLE

1. Hydroxylamine reductase, EC 1.7.1.10, 1.7.99.1
   H2O_c + NAD_c + NH3_c ⇌ 2 H plus c + Hydroxylamine_c + NADH_c  (cytosol)
   Genes: GenBank_hybrid_cluster_protein_Clo1313_2198
Subsystem: Nitrite metabolism

1. Alanine glyoxylate aminotransferase, EC 2.6.1.44
   L Alanine c + Glyoxalate_c ⇌ Glycine_c + Pyruvate_c  (cytosol)
   Genes: GenBank_Alanine____glyoxylate_transaminase_Clo1313_1964
Subsystem: Alanine, aspartate and glutamate metabolism

1. Sulfate adenylyltransferase, EC 2.7.7.4
   ATP_c + H plus c + Sulfate_c → APS_c + PPi_c  (cytosol)
   Genes: GenBank_sulfate_adenylyltransferase,_large_subunit_Clo1313_0120 or GenBank_phosphoadenosine_phosphosulfate_reductase_Clo1313_0119
2. Nucleoside-diphosphate kinase (ATP:dIDP), EC 2.7.4.6
   ATP_c + dIDP_c → ADP_c + dITP_c  (cytosol)
   Genes: GenBank_Nucleoside__diphosphate_kinase_Clo1313_1508
Subsystem: Nucleotides

1. CTP synthase  NH3, EC 6.3.4.2
   ATP_c + NH3_c + UTP_c → ADP_c + CTP_c + 2 H plus c + Phosphate_c  (cytosol)
   Genes: GenBank_CTP_synthase_Clo1313_2597
Subsystem: Nucleotide Metabolism

1. Glycolate dehydrogenase (NAD), EC 1.1.1.26, 1.1.1.29
   Glycolate_c + NAD_c ⇌ Glyoxalate_c + H plus c + NADH_c  (cytosol)
   Genes: GenBank_D__isomer_specific_2__hydroxyacid_dehydrogenase_NAD__binding_protein_Clo1313_1953
Subsystem: Glyoxylate Metabolism

1. hydrogen-sulfide:NADP+ oxidoreductase, EC 1.8.1.2
   3 H plus c + 3 NADPH_c + Sulfite_c → 3 H2O_c + H2S_c + 3 NADP_c  (cytosol)
Subsystem: superpathway of L-methionine biosynthesis (by sulfhydrylation)

1. Sulfite reductase (ferredoxin), EC 1.8.7.1
   6 Reducedferredoxin_c + 6 H plus c + Sulfite_c → 6 Oxidizedferredoxin_c + 3 H2O_c + H2S_c  (cytosol)
   Genes: GenBank_nitrite_and_sulphite_reductase_4Fe__4S_region_Clo1313_0124 or GenBank_SirA__like_domain__containing_protein_Clo1313_0125
Subsystem: Sulfur metabolism

1. Cellobiose phosphorylase, EC 2.4.1.20
   CELB_c + Phosphate_c → Glucose 1 phosphate c + D Glucose c  (cytosol)
   Genes: GenBank_glycosyltransferase_36_Clo1313_1954
Subsystem: Cellulose Metabolism

1. O-Succinyl-L-homoserine succinate-lyase (deaminating;2-oxobutanoate-forming), EC 2.5.1.48
   H2O_c + O Succinyl L homoserine c → 2 Oxobutyrate c + H plus c + NH3_c + Succinate_c  (cytosol)
   Genes: GenBank_Cys/Met_metabolism_pyridoxal__phosphate__dependent_protein_Clo1313_0388
Subsystem: Methionine and cysteine metabolism

1. Dolichyl-phosphate beta-D-mannosyltransferase, EC 2.4.1.83
   Dolichyl phosphate c + GDP mannose c → Dolichyl phosphate D mannose c + GDP_c  (cytosol)
   Genes: GenBank_glycosyl_transferase_family_2_Clo1313_0645 or GenBank_glycosyl_transferase_family_2_Clo1313_0648 or GenBank_glycosyl_transferase_family_2_Clo1313_0650
Subsystem: N-Glycan biosynthesis

1. Methylglyoxal synthase, EC 4.2.3.3
   Glycerone phosphate c → 2 Oxopropanal c + Phosphate_c  (cytosol)
   Genes: GenBank_methylglyoxal_synthase_Clo1313_2136
Subsystem: Methylglyoxal Metabolism

1. delta2-isopentenyl-diphosphate:tRNA isopentenyltransferase, EC 2.5.1.75
   DMAPP_c + tRNA_c ⇌ 6ipadtrna + PPi_c  (cytosol)
   Genes: GenBank_tRNA_delta2__isopentenylpyrophosphate_transferase_Clo1313_1447
Subsystem: Zeatin biosynthesis

1. Fatty acid  CoA ligase  hexadecanoate, EC 6.2.1.3
   ATP_c + CoA_c + Palmitate_c → AMP_c + Palmitoyl CoA c + PPi_c  (cytosol)
   Genes: GenBank_AMP__dependent_synthetase_and_ligase_Clo1313_1024
Subsystem: Fatty acid activation

1. 2-Dehydro-3-deoxy-D-gluconate:NAD+ 5-oxidoreductase, EC 1.1.1.125, 1.1.1.127
   2 keto 3 deoxygluconate c + NAD_c ⇌ 2 5 Diketo 3 deoxy D gluconate c + H plus c + NADH_c  (cytosol)
   Genes: GenBank_short__chain_dehydrogenase/reductase_SDR_Clo1313_0815
2. Xylitol dehydrogenase  D xyulose forming, EC 1.1.1.9, 1.1.1.14
   H plus c + NADH_c + D Lyxulose c → NAD_c + Xylitol_c  (cytosol)
   Genes: GenBank_Alcohol_dehydrogenase_GroES_domain_protein_Clo1313_0076
Subsystem: Pentose and glucuronate interconversions

1. Homoserine dehydrogenase, EC 1.1.1.3
   L Aspartate4 semialdehyde c + H plus c + NADPH_c → L Homoserine c + NADP_c  (cytosol)
   Genes: GenBank_homoserine_dehydrogenase_Clo1313_1938 or GenBank_homoserine_dehydrogenase_Clo1313_0872
Subsystem: Glycine, serine and threonine metabolism;Lysine biosynthesis

1. N-Acetylneuraminate pyruvate-lyase, EC 2.5.1.56
   N Acetyl D mannosamine c + H2O_c + Phosphoenolpyruvate_c → Neu5Ac_c + Phosphate_c  (cytosol)
   Genes: GenBank_pseudaminic_acid_synthase_Clo1313_2902 or GenBank_N__acetylneuraminate_synthase_Clo1313_0230
Subsystem: Murein Biosynthesis

1. Dihydoorotic acid dehydrogenase, EC 1.3.98.1
   S Dihydroorotate c + NAD_c → H plus c + NADH_c + Orotate_c  (cytosol)
   Genes: GenBank_dihydroorotate_dehydrogenase_family_protein_Clo1313_1270 or GenBank_Dihydroorotate_dehydrogenase,_electron_transfer_subunit,_iron__sulfur_cluster_binding_domain_Clo1313_1269
Subsystem: Pyrimidine Biosynthesis

1. (R)-3-Hydroxybutanoyl-CoA:NADP+ oxidoreductase, EC 1.1.1.36
   3 Hydroxybutanoyl CoA c + NADP_c ⇌ Acetoacetyl CoA c + 2 H plus c + NADPH_c  (cytosol)
   Genes: GenBank_3__oxoacyl__acyl__carrier__protein_reductase_Clo1313_1283
Subsystem: Glyoxylate and dicarboxylate metabolism

1. Alpha-Aminobutyryl histidine hydrolase, EC 3.4.13.3
   GABA_c + L Histidine c → H2O_c + Homocarnosine_c  (cytosol)
   Genes: GenBank_aminoacyl__histidine_dipeptidase_Clo1313_0700
Subsystem: Urea cycle and metabolism of amino groups

1. Rubredoxin oxidoreductase, EC 1.18.1.1, 1.18.1.3, 1.18.1.4
   H plus c + NAD_c + 2 Rubredoxin reduced ⇌ NADH_c + 2 Rubredoxin oxidized  (cytosol)
   Genes: GenBank_FAD__dependent_pyridine_nucleotide__disulfide_oxidoreductase_Clo1313_2033
2. Ferredoxin:nadp reductase (NFN), EC 1.18.1.-
   2 Reducedferredoxin_c + H plus c + NADH_c + 2 NADP_c ⇌ 2 Oxidizedferredoxin_c + NAD_c + 2 NADPH_c  (cytosol)
   Genes: GenBank_oxidoreductase_FAD/NADP__binding_domain_protein_Clo1313_1848
Subsystem: Energy Metabolism

1. Thioredoxin reductase (NADPH), EC 1.8.1.9
   H plus c + NADPH_c + Oxidized thioredoxin → NADP_c + Reduced thioredoxin  (cytosol)
   Genes: GenBank_FAD__dependent_pyridine_nucleotide__disulfide_oxidoreductase_Clo1313_2617 or GenBank_FAD__dependent_pyridine_nucleotide__disulfide_oxidoreductase_Clo1313_2618
Subsystem: Oxidative Phosphorylation

1. Farnesyltranstransferase, EC 2.5.1.29
   Farnesyldiphosphate_c + Isopentenyl diphosphate c ⇌ Geranylgeranyl diphosphate c + 2 H plus c + PPi_c  (cytosol)
   Genes: GenBank_Polyprenyl_synthetase_Clo1313_1390
Subsystem: Cholesterol metabolism

1. L-Aspartate-4-semialdehyde hydro-lyase (adding pyruvate and cyclizing), EC 4.2.1.52, 4.3.3.7
   L Aspartate4 semialdehyde c + Pyruvate_c → Dihydrodipicolinate_c + 2 H2O_c + H plus c  (cytosol)
   Genes: GenBank_dihydrodipicolinate_synthase_Clo1313_1254
Subsystem: L-lysine biosynthesis I

1. Aldehyde dehydrogenase  indole 3 acetaldehyde  NAD, EC 1.2.1.3
   H2O_c + Indoleacetaldehyde_c + NAD_c ⇌ 2 H plus c + Indoleacetate_c + NADH_c  (cytosol)
   Genes: GenBank_Aldehyde_Dehydrogenase_Clo1313_2911
2. 5-Hydroxyindoleacetaldehyde:NAD+ oxidoreductase, EC 1.2.1.3
   5 Hydroxyindoleacetaldehyde c + H2O_c + NAD_c ⇌ 5 Hydroxyindoleacetate c + 2 H plus c + NADH_c  (cytosol)
   Genes: GenBank_Aldehyde_Dehydrogenase_Clo1313_2911
Subsystem: Tryptophan metabolism

1. Spermine synthase, EC 2.5.1.16, 2.5.1.22
   S Adenosylmethioninamine c + Spermidine_c ⇌ 5 Methylthioadenosine c + H plus c + Spermine_c  (cytosol)
   Genes: GenBank_spermidine_synthase_Clo1313_1530
Subsystem: Urea cycle/amino group metabolism

1. Acetolactate decarboxylase, EC 4.1.1.5
   ALCTT_c + H plus c → CO2_c + ACTN  (cytosol)
Subsystem: Carbohydrate Metabolism

1. ATP:pantetheine-4'-phosphate adenylyltransferase, EC 2.7.7.3
   ATP_c + H plus c + Phosphopantetheine_c → Dephospho CoA c + PPi_c  (cytosol)
   Genes: GenBank_pantetheine__phosphate_adenylyltransferase_Clo1313_0982
Subsystem: Cofactor and Prosthetic Group Biosynthesis, Pantothenate and CoA Biosynthesis

1. Cephalosporin-C acetylhdrolase, EC 3.1.1.41
   Cephalosporin C + H2O_c → Acetate_c + Deacetylcephalosporin C + H plus c  (cytosol)
   Genes: GenBank_Cephalosporin__C_deacetylase_Clo1313_0613
Subsystem: Penicillin and cephalosporin biosynthesis

1. Uroporphyrinogen III synthase, EC 4.2.1.75
   Hydroxymethylbilane_c → H2O_c + UroporphyrinogenIII_c  (cytosol)
   Genes: GenBank_uroporphyrin__III_C__methyltransferase_Clo1313_0111
2. Cob(I)yrinic acid a,c-diamide adenosyltransferase, EC 2.5.1.17
   ATP_c + CobIyrinate diamide c + 2 H plus c → Adenosyl cobyrinate diamide c + Triphosphate_c  (cytosol)
   Genes: GenBank_ATP:corrinoid_adenosyltransferase_BtuR/CobO/CobP_Clo1313_1251
Subsystem: Porphyrin and chlorophyll metabolism

1. Phosphofructokinase (tagatose, CTP), EC 2.7.1.11
   CTP_c + D Tagatose 6 phosphate c → CDP_c + H plus c + D Tagatose 1 6 biphosphate c  (cytosol)
   Genes: GenBank_6__phosphofructokinase_Clo1313_0997 or GenBank_phosphofructokinase_Clo1313_1876
Subsystem: Energy Production and Conversion

1. 4-Trimethylammoniobutanal:NAD+ 1-oxidoreductase, EC 1.2.1.3, 1.2.1.47
   4 Trimethylammoniobutanal c + H2O_c + NAD_c → gamma butyrobetaine c + 2 H plus c + NADH_c  (cytosol)
   Genes: GenBank_Aldehyde_Dehydrogenase_Clo1313_2911
Subsystem: Lysine degradation

1. beta-D-Galactosyl-1,4-beta-D-glucosylceramide galactohydrolase, EC 3.2.1.23
   LacCer + H2O_c ⇌ Glucocerebroside + Galactose_c  (cytosol)
   Genes: GenBank_glycoside_hydrolase_family_2_sugar_binding_protein_Clo1313_2861
Subsystem: Sphingolipid metabolism

1. Phosphoribosylamine---glycine ligase, EC 6.3.4.13
   ATP_c + Glycine_c + 5 Phosphoribosylamine c → ADP_c + GAR_c + H plus c + Phosphate_c  (cytosol)
   Genes: GenBank_phosphoribosylamine/glycine_ligase_Clo1313_1013
Subsystem: Purine metabolism (De novo)

1. 4'-Phosphopantothenate:L-cysteine ligase, EC 6.3.2.5
   4 phosphopantothenate c + ATP_c + L Cysteine c → R 4 Phosphopantothenoyl L cysteine c + AMP_c + H plus c + PPi_c  (cytosol)
   Genes: GenBank_phosphopantothenoylcysteine_decarboxylase/phosphopantothenate/cysteine_ligase_Clo1313_0943
Subsystem: CoA Biosynthesis

1. 6-pyruvoyltetrahydropterin synthase, EC 4.2.3.12
   7 8 Dihydroneopterin 3 triphosphate c → 6 Pyruvoyltetrahydropterin c + Triphosphate_c  (cytosol)
   Genes: GenBank_6__pyruvoyl_tetrahydropterin_synthase_and_hypothetical_protein_Clo1313_0657
Subsystem: Tetrahydrobiopterin

1. [unnamed], EC 4.2.1.-
   4-Carboxy-4-hydroxy-2-oxoadipate ⇌ 4-Carboxy-2-hydroxy-cis,cis-muconate + H2O_c  (cytosol)
   Genes: GenBank_polysaccharide_biosynthesis_protein_CapD_Clo1313_2997 or GenBank_polysaccharide_biosynthesis_protein_CapD_Clo1313_0239 or GenBank_polysaccharide_biosynthesis_protein_CapD_Clo1313_2905
Subsystem: gallate degradation II

1. 6,7-Dimethyl-8-(1-D-ribityl)lumazine:6,7-dimethyl-8-(1-D-ribityl) lumazine 2,3-butanediyltransferase, EC 2.5.1.78
   4 1 D Ribitylamino 5 aminouracil c + 3 4 dihydroxy 2 butanone4 phosphate c → 6 7 Dimethyl 8 1 D ribityllumazine c + 2 H2O_c + Phosphate_c  (cytosol)
   Genes: GenBank_6,7__dimethyl__8__ribityllumazine_synthase_Clo1313_2124
2. FAD diphosphatase, EC 3.6.1.18, 3.6.1.9
   FAD_c + H2O_c → AMP_c + FMN_c + 2 H plus c  (cytosol)
   Genes: GenBank_MazG_family_protein_Clo1313_0245
Subsystem: Riboflavin metabolism

1. 3-Ketolactose galactohydrolase, EC 3.2.1.23
   3-Ketolactose + H2O_c ⇌ 3-Keto-beta-D-galactose + D Glucose c  (cytosol)
   Genes: GenBank_glycoside_hydrolase_family_2_sugar_binding_protein_Clo1313_2861
Subsystem: lactose degradation II

1. 3,4-Dihydroxyphenylethyleneglycol NAD+ oxidoreductase, EC 1.1.1.1
   3 4 Dihydroxyphenylethyleneglycol c + NAD_c ⇌ 3 4 Dihydroxymandelaldehyde c + H plus c + NADH_c  (cytosol)
   Genes: GenBank_iron__containing_alcohol_dehydrogenase_Clo1313_1798
Subsystem: Tyrosine metabolism

1. Cyanoglycoside glucohydrolase, EC 3.2.1.21
   Cyanoglycoside + H2O_c → Cyanohydrin + D Glucose c  (cytosol)
   Genes: GenBank_glycoside_hydrolase_family_3_domain_protein_Clo1313_1002 or GenBank_glycoside_hydrolase_family_2_sugar_binding_protein_Clo1313_2861 or GenBank_Beta__glucosidase_Clo1313_0820
Subsystem: Cyanoamino acid metabolism

1. Beta-D-Glucosyl-2-coumarinate glucohydrolase, EC 3.2.1.21
   beta D Glucosyl 2 coumarinate c + H2O_c ⇌ 2 Coumarinate c + D Glucose c  (cytosol)
   Genes: GenBank_glycoside_hydrolase_family_3_domain_protein_Clo1313_1002 or GenBank_glycoside_hydrolase_family_2_sugar_binding_protein_Clo1313_2861 or GenBank_Beta__glucosidase_Clo1313_0820
Subsystem: Stilbene, coumarine and lignin biosynthesis

1. R05078, EC 4.2.1.-
   Parapyruvate ⇌ 4-Methylene-2-oxoglutarate + H2O_c  (cytosol)
   Genes: GenBank_polysaccharide_biosynthesis_protein_CapD_Clo1313_2997 or GenBank_polysaccharide_biosynthesis_protein_CapD_Clo1313_0239 or GenBank_polysaccharide_biosynthesis_protein_CapD_Clo1313_2905
2. Enoyl CoA hydratase bacterial, EC 4.2.1.-
   6-Carboxyhex-2-enoyl-CoA + H2O_c ⇌ 3 Hydroxypimelyl CoA c  (cytosol)
   Genes: GenBank_polysaccharide_biosynthesis_protein_CapD_Clo1313_2997 or GenBank_polysaccharide_biosynthesis_protein_CapD_Clo1313_0239 or GenBank_polysaccharide_biosynthesis_protein_CapD_Clo1313_2905
Subsystem: Benzoate degradation

1. reduced ferredoxin:dinitrogen oxidoreductase (ATP-hydrolysing), EC 1.18.6.1
   16 ATP_c + 8 Reducedferredoxin_c + 16 H2O_c + N2_c → 16 ADP_c + 8 Oxidizedferredoxin_c + hydrogen gas + 6 H plus c + 2 NH3_c + 16 Phosphate_c  (cytosol)
   Genes: GenBank_oxidoreductase/nitrogenase_component_1_Clo1313_2331 or GenBank_oxidoreductase/nitrogenase_component_1_Clo1313_2332
Subsystem: Respiration

1. 4-sulfomuconolactone sulfohydrolase, EC 3.1.1.-, 3.1.1.92
   4-Sulfolactone + H2O_c ⇌ Maleylacetate + H plus c + Sulfite_c  (cytosol)
   Genes: GenBank_esterase/lipase_Clo1313_1073
2. cyclopropanecarboxylate:CoA ligase, EC 6.2.1.-
   ATP_c + CoA_c + Cyclopropanecarboxylate_c → ADP_c + Cyclopropanecarboxyl CoA c + Phosphate_c  (cytosol)
   Genes: GenBank_AMP__dependent_synthetase_and_ligase_Clo1313_2099 or GenBank_AMP__dependent_synthetase_and_ligase_Clo1313_1994 or GenBank_AMP__dependent_synthetase_and_ligase_Clo1313_0677 or GenBank_amino_acid_adenylation_domain_protein_Clo1313_2577
Subsystem: Aminobenzoate degradation

1. 4-hydroxythreonine-4-phosphate dehydrogenase, EC 1.1.1.262
   NAD_c + 4 Phosphonooxy threonine c ⇌ 2 Amino 3 oxo 4 phosphonooxybutyrate c + H plus c + NADH_c  (cytosol)
   Genes: GenBank_4__hydroxythreonine__4__phosphate_dehydrogenase_Clo1313_1289
Subsystem: Cofactor biosynthesis: Vitamin B6

1. Adenosylcobinamide-phosphate synthase, EC 6.3.1.10
   Adenosylcobyric acid c + 1 Aminopropan 2 ol c + ATP_c → Adenosyl cobinamide c + ADP_c + H plus c + Phosphate_c  (cytosol)
   Genes: GenBank_cobalamin_biosynthesis_protein_CobD_Clo1313_0701
2. Adenosylcobinamide-phosphate synthase, EC 6.3.1.10
   Adenosylcobyric acid c + R 1 Aminopropan 2 yl phosphate c + ATP_c + 2 H plus c → Adenosyl cobinamide phosphate c + ADP_c + Phosphate_c  (cytosol)
   Genes: GenBank_cobalamin_biosynthesis_protein_CobD_Clo1313_0701
Subsystem: Vitamins and Cofactor Biosynthesis

1. adenosylcobinamide kinase, EC 2.7.1.156
   Adenosyl cobinamide c + GTP_c + 2 H plus c → Adenosyl cobinamide phosphate c + GDP_c  (cytosol)
   Genes: GenBank_Adenosylcobinamide__phosphate_guanylyltransferase_Clo1313_0702
Subsystem: Vitamin B12 metabolism

1. S-adenosyl-L-methionine:caffeoyl-CoA 3-O-methyltransferase, EC 2.1.1.104
   5 Hydroxyferuloyl CoA c + S Adenosyl L methionine c ⇌ S Adenosyl homocysteine c + H plus c + Sinapoyl CoA c  (cytosol)
   Genes: GenBank_O__methyltransferase_family_3_Clo1313_1206
Subsystem: Phenylpropanoid biosynthesis

1. Ecgonine methyl esterase, EC 3.1.1.-
   Methyl ecgonine c + H2O_c → Ecgonine_c + Methanol_c  (cytosol)
   Genes: GenBank_esterase/lipase_Clo1313_1073
2. Pseudoecgonyl-CoA synthase, EC 6.2.1.-
   ATP_c + CoA_c + Pseudoecgonine_c → AMP_c + cpd09201_c + PPi_c  (cytosol)
   Genes: GenBank_AMP__dependent_synthetase_and_ligase_Clo1313_2099 or GenBank_AMP__dependent_synthetase_and_ligase_Clo1313_1994 or GenBank_AMP__dependent_synthetase_and_ligase_Clo1313_0677 or GenBank_amino_acid_adenylation_domain_protein_Clo1313_2577
Subsystem: Tropane, piperidine and pyridine alkaloid biosynthesis

1. 1,2-bis(4-hydroxyphenyl)-2-proponol reductase, EC 4.2.1.-
   1,2-Bis(4-hydroxyphenyl)-2-propanol ⇌ 4,4'-Dihydroxy-alpha-methylstilbene + H2O_c  (cytosol)
   Genes: GenBank_polysaccharide_biosynthesis_protein_CapD_Clo1313_2997 or GenBank_polysaccharide_biosynthesis_protein_CapD_Clo1313_0239 or GenBank_polysaccharide_biosynthesis_protein_CapD_Clo1313_2905
2. 4-hydroxyphenyl-4-hydroxybenzoate hydrolase, EC 3.1.1.-
   4hp4hob + H2O_c ⇌ 4 Hydroxybenzoate c + H plus c + Quinol_c  (cytosol)
   Genes: GenBank_esterase/lipase_Clo1313_1073
Subsystem: Bisphenol degradation

1. Adipate-CoA ligase, EC 6.2.1.-
   ATP_c + CoA_c + Adipate + H plus c → AMP_c + Adipyl-CoA + PPi_c  (cytosol)
   Genes: GenBank_AMP__dependent_synthetase_and_ligase_Clo1313_2099 or GenBank_AMP__dependent_synthetase_and_ligase_Clo1313_1994 or GenBank_AMP__dependent_synthetase_and_ligase_Clo1313_0677 or GenBank_amino_acid_adenylation_domain_protein_Clo1313_2577
Subsystem: Caprolactam degradation

1. ThiS adenylyltransferase sulfur carrier protein, EC 2.7.7.73
   cyso-sulfur-carrier-protiens (Thi-S) + ATP_c + H plus c → cpd22312_c + PPi_c  (cytosol)
   Genes: GenBank_UBA/THIF__type_NAD/FAD_binding_protein_Clo1313_0122 or GenBank_thiamine_biosynthesis_protein_ThiF_Clo1313_1629
2. Cysteine desulfurase, EC 2.8.1.7
   -Cys- + L Cysteine c → L Alanine c + 3-disulfanylalanine residue  (cytosol)
   Genes: GenBank_Cysteine_desulfurase_Clo1313_1150 or GenBank_cysteine_desulfurase_NifS_Clo1313_1503
Subsystem: Cofactor biosynthesis: Thiamine (B1)

1. thiazole synthase, EC 2.8.1.10
   1 deoxy D xylulose5 phosphate c + 2-ininoacetate + C-terminal Gly-NH-CH(2)-C(O)SH residue ⇌ 2 H2O_c + H plus c + cyso-sulfur-carrier-protiens (Thi-S) + (2R,5Z)-4-methyl-5-[2-(phosphonatooxy)ethylidene]-2,5-dihydro-1,3-thiazole-2-carboxylate  (cytosol)
   Genes: GenBank_thiazole_biosynthesis_family_protein_Clo1313_1631
Subsystem: thiazole biosynthesis II (aerobic bacteria)

1. [unnamed], EC 2.7.7.80
   ATP_c + H plus c + cyso-sulfur-carrier-protiens (Thi-S) ⇌ PPi_c + Carboxyadenylated-MPT-synthases  (cytosol)
   Genes: GenBank_UBA/THIF__type_NAD/FAD_binding_protein_Clo1313_0122
Subsystem: molybdenum cofactor biosynthesis

1. UDP-glucuronate C-4'' decarboxylase, EC 1.1.1.305
   NAD_c + UDPglucuronate_c → CO2_c + NADH_c + UDP 4 keto pyranose c  (cytosol)
2. UDP-4''-ketopentose:UDP-4-amino-4-deoxy-L-arabinose aminotransferase, EC 2.6.1.87
   L Glutamate c + UDP 4 keto pyranose c → 2 Oxoglutarate c + uridine 5 diphospho c  (cytosol)
   Genes: GenBank_UDP__4__keto__6__deoxy__N__acetylglucosamine_4__aminotransferase_Clo1313_2894
Subsystem: Lipopolysaccharide Biosynthesis / Recycling

1. very-long-chain 3-oxoacyl-CoA reductase, EC 1.1.1.330, 1.1.1.211, 1.1.1.-
   3 Oxostearoyl CoA c + H plus c + NADPH_c → 3 Hydroxystearoyl CoA c + NADP_c  (cytosol)
   Genes: GenBank_3__oxoacyl__acyl__carrier__protein_reductase_Clo1313_1283 or GenBank_short__chain_dehydrogenase/reductase_SDR_Clo1313_2272
Subsystem: Fatty acid synthesis

1. 3-hydroxy-5-methylhex-4-enoyl-CoA hydro-lyase, EC 4.2.1.17
   (2E)-5-Methylhexa-2,4-dienoyl-CoA + H2O_c ⇌ 3-Hydroxy-5-methylhex-4-enoyl-CoA  (cytosol)
   Genes: GenBank_Enoyl__CoA_hydratase/isomerase_Clo1313_2312
Subsystem: Geraniol degradation

1. D-ribose pyranase, EC 5.4.9.62
   Ribose_c ⇌ beta-D-Ribofuranose  (cytosol)
   Genes: GenBank_RbsD_or_FucU_transport_Clo1313_1826
Subsystem: ribose phosphorylation

1. methanol:coenzyme M methyltransferase, EC 2.1.1.90, 2.1.1.-
   CoM_c + Methanol_c ⇌ H2O_c + Methyl CoM c  (cytosol)
   Genes: GenBank_methyltransferase_MtaA/CmuA_family_Clo1313_0374
2. trimethylamine:coenzyme M methyltransferase, EC 2.1.1.-
   CoM_c + CH33N_c ⇌ CH32NH_c + Methyl CoM c  (cytosol)
   Genes: GenBank_methyltransferase_MtaA/CmuA_family_Clo1313_0374 or GenBank_methyltransferase_MtaA/CmuA_family_Clo1313_0373 or GenBank_cobalamin_B12__binding_domain_protein_Clo1313_0372
Subsystem: Methanogenesis

1. 5,10-methylenetetrahydromethanopterin:glycine hydroxymethyltransferase, EC 2.1.2.1
   H4MPT_c + L Serine c ⇌ Glycine_c + H2O_c + 5 10 Methylenetetrahydromethanopterin c  (cytosol)
   Genes: GenBank_Glycine_hydroxymethyltransferase_Clo1313_1155
Subsystem: Methane metabolism

1. Bidirectional [NiFe] Hydrogenase (Fe-H2), EC 1.12.1.3
   H plus c + NADPH_c → hydrogen gas + NADP_c  (cytosol)
   Genes: GenBank_biotin_and_thiamin_synthesis_associated_Clo1313_1571 or GenBank_small_GTP__binding_protein_Clo1313_2190 or GenBank_Radical_SAM_domain_protein_Clo1313_2531 or GenBank_hydrogenase,_Fe__only_Clo1313_0554 or GenBank_NADH_dehydrogenase_quinone_Clo1313_1882 or GenBank_ferredoxin_Clo1313_1883 or GenBank_hydrogenase,_Fe__only_Clo1313_1881 or GenBank_NADH__quinone_oxidoreductase,_E_subunit_Clo1313_1885
Subsystem: Hydrogen production

1. Fe2+:NAD+ oxidoreductase;, EC 1.16.1.7
   2 Iron (Fe3+) + NADH_c → 2 Fe2 plus c + H plus c + NAD_c  (cytosol)
Subsystem: iron reduction and absorption

1. Phenylpyruvate decarboxylase, EC 4.1.1.43, 4.1.1.-
   H plus c + Phenylpyruvate_c → CO2_c + alpha Tolualdehyde c  (cytosol)
Subsystem: Aromatic Compounds Degradation, Phenylacetyl CoA Catabolom

1. UDP-glucose + D-Glucose 6-phosphate => UDP + Trehalose 6-phosphate, EC 2.4.1.15
   D glucose 6 phosphate c + UDP glucose c → Trehalose 6 phosphate c + UDP_c + H plus c  (cytosol)
2. Acetylornithine transaminase, EC 3.6.1.45, 3.6.1.8, 3.6.1.9
   UDP glucose c + H2O_c → UMP_c + Glucose 1 phosphate c + 2 H plus c  (cytosol)
   Genes: GenBank_MazG_family_protein_Clo1313_0245
Subsystem: Starch and sucrose metabolism

1. 3-oxoacyl-CoA synthase (18:0), EC 2.3.1.-, 2.3.1.199
   H plus c + Malonyl CoA c + Palmitoyl CoA c → 3 Oxostearoyl CoA c + CO2_c + CoA_c  (cytosol)
Subsystem: Biosynthesis of unsaturated fatty acids

1. Glycerol-3-phosphate cytidylyltransferase, EC 2.7.7.39
   CTP_c + H plus c + Glycerol 3 phosphate c → CDPglycerol_c + PPi_c  (cytosol)
Subsystem: Teichoic acid biosynthesis

1. ATP maintenance requirement, EC 3.6.3.1, 3.6.1.3, 3.6.1.5, 3.6.1.8, 3.6.3.10, 3.6.3.11, 3.6.3.12, 3.6.3.14, 3.6.1.15, 3.6.3.16, 3.6.3.17, 3.6.3.18, 3.6.3.19, 3.6.3.2, 3.6.3.20, 3.6.3.21, 3.6.3.22, 3.6.3.23, 3.6.3.24, 3.6.3.25, 3.6.3.26, 3.6.3.27, 3.6.3.28, 3.6.3.29, 3.6.3.3, 3.6.3.30, 3.6.3.31, 3.6.3.32, 3.6.3.33, 3.6.3.34, 3.6.3.35, 3.6.3.36, 3.6.3.37, 3.6.3.38, 3.6.3.39, 3.6.3.4, 3.6.3.40, 3.6.3.41, 3.6.3.42, 3.6.3.43, 3.6.3.44, 3.6.3.45, 3.6.3.46, 3.6.3.47, 3.6.3.48, 3.6.3.49, 3.6.3.5, 3.6.3.50, 3.6.3.51, 3.6.3.52, 3.6.3.53, 3.6.3.54, 3.6.3.6, 3.6.3.7, 3.6.3.8, 3.6.3.9, 3.6.4.1, 3.6.4.10, 3.6.4.11, 3.6.4.12, 3.6.4.13, 3.6.4.2, 3.6.4.3, 3.6.4.4, 3.6.4.5, 3.6.4.6, 3.6.4.7, 3.6.4.8, 3.6.4.9, 3.6.1.-
   ATP_c + H2O_c → ADP_c + H plus c + Phosphate_c  (cytosol)
   Genes: GenBank_NUDIX_hydrolase_Clo1313_1549 or GenBank_ribosome_small_subunit__dependent_GTPase_A_Clo1313_1662 or GenBank_maf_protein_Clo1313_2144 or GenBank_ribosome_small_subunit__dependent_GTPase_A_Clo1313_2278
Subsystem: Biomass and maintenance functions

1. Phosphofructokinase (s7p)
   PPi_c + Sedoheptulose7 phosphate c → H plus c + Phosphate_c + Sedoheptulose 1 7 bisphosphate c  (cytosol)
   Genes: GenBank_phosphofructokinase_Clo1313_1876
Subsystem: sedoheptulose bisphosphate bypass

1. methionine racemase, EC 5.1.1.2
   D Methionine c ⇌ L Methionine c  (cytosol)
Subsystem: Alternate Carbon and Nitrogen source, D Amino acids Metabolism

1. Aldehyde dehydrogenase formaldehyde NAD, EC 1.2.1.46
   formaldehyde + NAD_c + H2O_c → Formate_c + NADH_c + 2 H plus c  (cytosol)
Subsystem: Redox Metabolism

1. biotin synthase, EC 2.8.1.6
   Dethiobiotin_c + L Cysteine c + S Adenosyl L methionine c → L Alanine c + L Methionine c + biotin + 5 Deoxyadenosine c + H plus c  (cytosol)
   Genes: GenBank_biotin_synthase_Clo1313_2212 or GenBank_Radical_SAM_domain_protein_Clo1313_2531
Subsystem: Cofactor biosynthesis: Biotin biosynthesis

1. Propanoate:CoA ligase (AMP-forming), EC 6.2.1.1, 6.2.1.17
   ATP_c + Propionate_c + CoA_c → AMP_c + PPi_c + Propionyl CoA c  (cytosol)
   Genes: GenBank_AMP__dependent_synthetase_and_ligase_Clo1313_1686
Subsystem: beta-alanine biosynthesis II

1. Inorganic diphosphatase (sodium translocating), EC 3.6.1.1
   H plus c [cytosol] + Na plus e [extracellular space] + 2 Phosphate_c [cytosol] → H2O_c [cytosol] + Na plus c [cytosol] + PPi_c [cytosol]
   Genes: GenBank_Inorganic_diphosphatase_Clo1313_0823
Subsystem: (aminomethyl)phosphonate degradation

1. inorganic phosphate transporter
   H plus e [extracellular space] + Phosphate_e [extracellular space] → H plus c [cytosol] + Phosphate_c [cytosol]
   Genes: GenBank_phosphate_transporter_Clo1313_0551
Subsystem: Transport of unknown mechanism